Pathway: Other glycan degradation - Vibrio parahaemolyticus O1:K33 CDC_K4557
KEGG pathway vpk00511
Organism: Vibrio parahaemolyticus O1:K33 CDC_K4557 (Prokaryotes > Bacteria > other Gammaproteobacteria > Vibrio)
The steps and any description are KEGG's general ones. This genome's genes are matched to them by orthology.
Only part of this genome's gene assignments is listed here.
Class: Metabolism > Glycan biosynthesis and metabolism

## Genes
* M636_01075: beta-mannosidase [K01192; EC 3.2.1.25]
* ebgA (M636_09930): beta-D-galactosidase subunit alpha [K12111; EC 3.2.1.23]
* ebgC (M636_09925): beta-D-galactosidase subunit beta [K12112]
* M636_09505: beta-hexosaminidase [K12373; EC 3.2.1.52]
* M636_17965: beta-N-acetylhexosaminidase [K12373; EC 3.2.1.52]
